Path2Models BMID000000141112: C5-Branched dibasic acid metabolism
Organism: Pyrobaculum islandicum (strain DSM 4184 / JCM 9189)
6 reactions and 9 genes.
The model assigns no subsystems; reactions are grouped by the KEGG pathway of their KEGG reaction, so a group may be only a fragment of its pathway. Arrows are two-way because the pipeline did not curate directions.

- H2O + citraconate(2-) <-> D-erythro-3-methylmalate(2-) in the intracellular. R03898 (EC 4.2.1.35), encoded by PISL_RS09270 [Pisl_1806] or PISL_RS09305 [Pisl_1813].
- NADH(2-) + CO(2) + 2-oxobutanoate <-> D-erythro-3-methylmalate(2-) + NAD(+) in the intracellular. (2R,3S)-3-methylmalate:NAD+ oxidoreductase (EC 1.1.1.85, 1.1.1.n5), encoded by PISL_RS09315 [Pisl_1815].
- H2O + citraconate(2-) <-> D-citramalate(2-) in the intracellular. (R)-2-Methylmalate hydro-lyase (EC 4.2.1.35), encoded by PISL_RS09270 [Pisl_1806] or PISL_RS09305 [Pisl_1813] or MetaCyc_GC8H_1845_MONOMER.
- H(+) + 2 pyruvate <-> CO(2) + 2-acetyllactate in the intracellular. pyruvate:pyruvate acetaldehydetransferase (decarboxylating) (EC 2.2.1.6, 4.1.3.18), encoded by PISL_RS02840 [Pisl_0553] or ilvB [Pisl_0554] or MetaCyc_GC8H_569_MONOMER.
- CoA + itaconate(2-) + ATP <-> itaconyl-CoA(5-) + ADP + phosphate in the intracellular. Itaconate:CoA ligase (ADP-forming) (EC 6.2.1.5), encoded by sucC [Pisl_1026] or sucD [Pisl_1027].
- H2O + citraconate(2-) <-> β-methyl-D-malate in the intracellular. R03897, encoded by MetaCyc_GC8H_1845_MONOMER.

Genes: PISL_RS09270, PISL_RS09305, PISL_RS09315, MetaCyc_GC8H_1845_MONOMER, PISL_RS02840, ilvB, MetaCyc_GC8H_569_MONOMER, sucC, sucD